Pathway: Metabolic pathways - Burkholderia cenocepacia DWS 37E-2 (part 3 of 10)
KEGG pathway bcew01100
Organism: Burkholderia cenocepacia DWS 37E-2 (Prokaryotes > Bacteria > Betaproteobacteria > Burkholderia)
The steps and any description are KEGG's general ones. This genome's genes are matched to them by orthology.
Only part of this genome's gene assignments is listed here.

## Benzoate degradation, benzoate => catechol / methylbenzoate => methylcatechol (module M00551, complete in this genome)
(4) cis-1,2-Dihydroxy-4-methylcyclohexa-3,5-diene-1-carboxylate <=> 4-Methylcatechol. cis-1,2-Dihydroxy-4-methylcyclohexa-3,5-diene-1-carboxylate + NAD+ <=> 4-Methylcatechol + CO2 + NADH + H+ (R05292, EC 1.3.1.67). Catalysed by dihydroxycyclohexadiene carboxylate dehydrogenase: DM40_5132.
(5) New starting compound: o-Toluate <=> 1,2-Dihydroxy-6-methylcyclohexa-3,5-dienecarboxylate. o-Toluate + Oxygen + NADH + H+ <=> 1,2-Dihydroxy-6-methylcyclohexa-3,5-dienecarboxylate + NAD+ (R05428, EC 1.14.12.-). Catalysed by benzoate/toluate 1,2-dioxygenase subunit alpha: cbdA; benzoate/toluate 1,2-dioxygenase subunit beta: benB; benzoate/toluate 1,2-dioxygenase reductase component: DM40_5133.
(6) 1,2-Dihydroxy-6-methylcyclohexa-3,5-dienecarboxylate <=> 2,3-Dihydroxytoluene. 1,2-Dihydroxy-6-methylcyclohexa-3,5-dienecarboxylate + NAD+ <=> 2,3-Dihydroxytoluene + NADH + CO2 + H+ (R05314, EC 1.3.1.68). Catalysed by dihydroxycyclohexadiene carboxylate dehydrogenase: DM40_5132.
(7) New starting compound: m-Methylbenzoate <=> 1,6-Dihydroxy-5-methylcyclohexa-2,4-dienecarboxylate. m-Methylbenzoate + NADH + Oxygen + H+ <=> 1,6-Dihydroxy-5-methylcyclohexa-2,4-dienecarboxylate + NAD+ (R05665, EC 1.14.12.-). Catalysed by benzoate/toluate 1,2-dioxygenase subunit alpha: cbdA; benzoate/toluate 1,2-dioxygenase subunit beta: benB; benzoate/toluate 1,2-dioxygenase reductase component: DM40_5133.
(8) 1,6-Dihydroxy-5-methylcyclohexa-2,4-dienecarboxylate <=> 2,3-Dihydroxytoluene. 1,6-Dihydroxy-5-methylcyclohexa-2,4-dienecarboxylate + NAD+ <=> 2,3-Dihydroxytoluene + CO2 + NADH + H+ (R05309, EC 1.3.1.-). Catalysed by dihydroxycyclohexadiene carboxylate dehydrogenase: DM40_5132.

## PreQ1 biosynthesis, GTP => 7-Aminomethyl-7-deazaguanine (module M00988, complete in this genome)
(1) GTP <=> Formamidopyrimidine nucleoside triphosphate. Reaction R00428 (folE, DM40_5361, folE2), as in step 1 of module M00126.
(2) Formamidopyrimidine nucleoside triphosphate <=> 2,5-Diaminopyrimidine nucleoside triphosphate. Reaction R05046 (folE, DM40_5361, folE2), as in step 2 of module M00126.
(3) 2,5-Diaminopyrimidine nucleoside triphosphate <=> 2,5-Diamino-6-(5'-triphosphoryl-3',4'-trihydroxy-2'-oxopentyl)-amino-4-oxopyrimidine. Reaction R05048 (folE, DM40_5361, folE2), as in step 3 of module M00126.
(4) 2,5-Diamino-6-(5'-triphosphoryl-3',4'-trihydroxy-2'-oxopentyl)-amino-4-oxopyrimidine <=> 7,8-Dihydroneopterin 3'-triphosphate. Reaction R04639 (folE, DM40_5361, folE2), as in step 4 of module M00126.
(5) 7,8-Dihydroneopterin 3'-triphosphate <=> 6-Carboxy-5,6,7,8-tetrahydropterin. 7,8-Dihydroneopterin 3'-triphosphate + H2O <=> 6-Carboxy-5,6,7,8-tetrahydropterin + Acetaldehyde + Triphosphate (R09959, EC 4.1.2.50). Catalysed by 6-pyruvoyltetrahydropterin/6-carboxytetrahydropterin synthase: queD (DM40_718).
(6) 6-Carboxy-5,6,7,8-tetrahydropterin <=> 7-Carboxy-7-carbaguanine. 6-Carboxy-5,6,7,8-tetrahydropterin <=> 7-Carboxy-7-carbaguanine + Ammonia (R10002, EC 4.3.99.3). Catalysed by 7-carboxy-7-deazaguanine synthase: DM40_719.
(7) 7-Carboxy-7-carbaguanine <=> 7-Cyano-7-carbaguanine. 2 ATP + Ammonia + 7-Carboxy-7-carbaguanine <=> 2 AMP + 2 Diphosphate + 7-Cyano-7-carbaguanine (R09978, EC 6.3.4.20). Catalysed by 7-cyano-7-deazaguanine synthase: queC (DM40_720).
(8) 7-Cyano-7-carbaguanine <=> 7-Aminomethyl-7-carbaguanine. 7-Aminomethyl-7-carbaguanine + 2 NADP+ <=> 7-Cyano-7-carbaguanine + 2 NADPH + 2 H+ (R07605, EC 1.7.1.13). Catalysed by 7-cyano-7-deazaguanine reductase: queF (DM40_354).

## Shikimate pathway, phosphoenolpyruvate + erythrose-4P => chorismate (module M00022, complete in this genome)
(1) Phosphoenolpyruvate + D-Erythrose 4-phosphate <=> 2-Dehydro-3-deoxy-D-arabino-heptonate 7-phosphate. Phosphoenolpyruvate + D-Erythrose 4-phosphate + H2O <=> 2-Dehydro-3-deoxy-D-arabino-heptonate 7-phosphate + Orthophosphate (R01826, EC 2.5.1.54). Catalysed by 3-deoxy-7-phosphoheptulonate synthase: DM40_1430, DM40_3336.
(2) 2-Dehydro-3-deoxy-D-arabino-heptonate 7-phosphate <=> 3-Dehydroquinate. 2-Dehydro-3-deoxy-D-arabino-heptonate 7-phosphate <=> 3-Dehydroquinate + Orthophosphate (R03083, EC 4.2.3.4). Catalysed by 3-dehydroquinate synthase: aroB (DM40_1112).
(3) 3-Dehydroquinate <=> 3-Dehydroshikimate. 3-Dehydroquinate <=> 3-Dehydroshikimate + H2O (R03084, EC 4.2.1.10). Catalysed by 3-dehydroquinate dehydratase II: aroQ (DM40_1311), aroQ (DM40_3154).
(4) 3-Dehydroshikimate <=> Shikimate. Shikimate + NADP+ <=> 3-Dehydroshikimate + NADPH + H+ (R02413, EC 1.1.1.25). Catalysed by shikimate dehydrogenase: aroE (DM40_1317), aroE (DM40_3386).
(5) Shikimate <=> Shikimate 3-phosphate. ATP + Shikimate <=> ADP + Shikimate 3-phosphate (R02412, EC 2.7.1.71). Catalysed by shikimate kinase: DM40_1111.
(6) Shikimate 3-phosphate <=> 5-O-(1-Carboxyvinyl)-3-phosphoshikimate. Phosphoenolpyruvate + Shikimate 3-phosphate <=> Orthophosphate + 5-O-(1-Carboxyvinyl)-3-phosphoshikimate (R03460, EC 2.5.1.19). Catalysed by 3-phosphoshikimate 1-carboxyvinyltransferase: aroA (DM40_1706).
(7) 5-O-(1-Carboxyvinyl)-3-phosphoshikimate <=> Chorismate. 5-O-(1-Carboxyvinyl)-3-phosphoshikimate <=> Chorismate + Orthophosphate (R01714, EC 4.2.3.5). Catalysed by chorismate synthase: aroC (DM40_2085).

## Trans-cinnamate degradation, trans-cinnamate => acetyl-CoA (module M00545, complete in this genome)
(1) trans-Cinnamate <=> cis-3-(3-Carboxyethenyl)-3,5-cyclohexadiene-1,2-diol. trans-Cinnamate + Oxygen + NADH + H+ <=> cis-3-(3-Carboxyethenyl)-3,5-cyclohexadiene-1,2-diol + NAD+ (R06783, EC 1.14.12.19). Catalysed by 3-phenylpropionate/trans-cinnamate dioxygenase ferredoxin reductase component: DM40_4670; 3-phenylpropionate/trans-cinnamate dioxygenase ferredoxin component: DM40_4682.
(2) cis-3-(3-Carboxyethenyl)-3,5-cyclohexadiene-1,2-diol <=> trans-2,3-Dihydroxycinnamate. Reaction R06785.
(3) From the substrate of step 1: trans-Cinnamate <=> trans-3-Hydroxycinnamate. Reaction R06781.
(4) trans-3-Hydroxycinnamate <=> trans-2,3-Dihydroxycinnamate. trans-3-Hydroxycinnamate + Oxygen + NADH + H+ <=> trans-2,3-Dihydroxycinnamate + H2O + NAD+ (R06787, EC 1.14.13.127). Catalysed by 3-(3-hydroxy-phenyl)propionate hydroxylase: DM40_1483, mhpA (DM40_5004), DM40_5334.
(5) trans-2,3-Dihydroxycinnamate <=> 2-Hydroxy-6-ketononatrienedioate. trans-2,3-Dihydroxycinnamate + Oxygen <=> 2-Hydroxy-6-ketononatrienedioate (R06788, EC 1.13.11.16). Catalysed by 2,3-dihydroxyphenylpropionate 1,2-dioxygenase: mhpB (DM40_5003).
(6) 2-Hydroxy-6-ketononatrienedioate <=> 2-Hydroxy-2,4-pentadienoate. 2-Hydroxy-6-ketononatrienedioate + H2O <=> 2-Hydroxy-2,4-pentadienoate + Fumarate (R06789, EC 3.7.1.14). Catalysed by 2-hydroxy-6-oxonona-2,4-dienedioate hydrolase: mhpC (DM40_4998).
(7) 2-Hydroxy-2,4-pentadienoate <=> 4-Hydroxy-2-oxopentanoate. 2-Hydroxy-2,4-pentadienoate + H2O <=> 4-Hydroxy-2-oxopentanoate (R02601, EC 4.2.1.80). Catalysed by 2-keto-4-pentenoate hydratase: mhpD (DM40_5002).
(8) 4-Hydroxy-2-oxopentanoate <=> Acetaldehyde. Acetaldehyde + Pyruvate <=> 4-Hydroxy-2-oxopentanoate (R00750, EC 4.1.3.39). Catalysed by 4-hydroxy 2-oxovalerate aldolase: dmpG (DM40_5000).
(9) Acetaldehyde <=> Acetyl-CoA. Acetaldehyde + CoA + NAD+ <=> Acetyl-CoA + NADH + H+ (R00228, EC 1.2.1.10). Catalysed by acetaldehyde dehydrogenase: DM40_5001.

## Betaine degradation, bacteria, betaine => pyruvate (module M00975, complete in this genome)
(1) Betaine <=> N,N-Dimethylglycine. Betaine + NADH + H+ + Oxygen <=> N,N-Dimethylglycine + NAD+ + Formaldehyde + H2O (R13016, EC 1.14.13.251). Catalysed by glycine betaine monooxygenase A: DM40_3004; glycine betaine monooxygenase B: DM40_5022.
(2) N,N-Dimethylglycine <=> Sarcosine. N,N-Dimethylglycine + 2 Oxidized ferredoxin + H2O <=> Sarcosine + Formaldehyde + 2 Reduced ferredoxin + 2 H+ (R13028, EC 1.5.7.3). Catalysed by N,N-dimethylglycine/sarcosine dehydrogenase: DM40_3008; N,N-dimethylglycine/sarcosine dehydrogenase ferredoxin subunit: DM40_3007; N,N-dimethylglycine/sarcosine catabolism electron transfer flavoprotein subunit alpha: DM40_3006; N,N-dimethylglycine/sarcosine catabolism electron transfer flavoprotein subunit beta: DM40_3005.
(3) Sarcosine <=> Glycine. Sarcosine + H2O + Oxygen <=> Glycine + Formaldehyde + Hydrogen peroxide (R00610, EC 1.5.3.1). Catalysed by sarcosine oxidase, subunit alpha: DM40_3053; sarcosine oxidase, subunit beta: DM40_3055; sarcosine oxidase, subunit delta: soxD (DM40_3054); sarcosine oxidase, subunit gamma: DM40_3052. Alternatively: Sarcosine + Tetrahydrofolate + Oxygen <=> Glycine + 5,10-Methylenetetrahydrofolate + Hydrogen peroxide (R12967, EC 1.5.3.24). Catalysed by sarcosine oxidase, subunit alpha: DM40_3053; sarcosine oxidase, subunit beta: DM40_3055; sarcosine oxidase, subunit delta: soxD; sarcosine oxidase, subunit gamma: DM40_3052. Alternatively: Sarcosine + 2 Oxidized ferredoxin + H2O <=> Glycine + Formaldehyde + 2 Reduced ferredoxin + 2 H+ (R13029, EC 1.5.7.3). Catalysed by N,N-dimethylglycine/sarcosine dehydrogenase: DM40_3008; N,N-dimethylglycine/sarcosine dehydrogenase ferredoxin subunit: DM40_3007; N,N-dimethylglycine/sarcosine catabolism electron transfer flavoprotein subunit alpha: DM40_3006; N,N-dimethylglycine/sarcosine catabolism electron transfer flavoprotein subunit beta: DM40_3005.
(4) Glycine <=> L-Serine. 5,10-Methylenetetrahydrofolate + Glycine + H2O <=> Tetrahydrofolate + L-Serine (R00945, EC 2.1.2.1). Catalysed by glycine hydroxymethyltransferase: DM40_1469, glyA2 (DM40_3011), DM40_3575, DM40_5055.
(5) L-Serine <=> Pyruvate. L-Serine <=> Pyruvate + Ammonia (R00220, EC 4.3.1.17, 4.3.1.19). Catalysed by L-serine dehydratase: DM40_3056, DM40_915; threonine dehydratase: psdht (DM40_2601), ilvA (DM40_353), eutB (DM40_5475); L-serine/L-threonine ammonia-lyase: sds (DM40_1911).

## UDP-MurNAc biosynthesis, Fru-6P => UDP-MurNAc (module M00995, complete in this genome)
(1) D-Fructose 6-phosphate <=> D-Glucosamine 6-phosphate. L-Glutamine + D-Fructose 6-phosphate <=> L-Glutamate + D-Glucosamine 6-phosphate (R00768, EC 2.6.1.16). Catalysed by glutamine---fructose-6-phosphate transaminase (isomerizing): glmS (DM40_3586), glmS (DM40_3762), glmS (DM40_4143), DM40_425, glmS (DM40_581).
(2) D-Glucosamine 6-phosphate <=> alpha-D-Glucosamine 1-phosphate. alpha-D-Glucosamine 1-phosphate <=> D-Glucosamine 6-phosphate (R02060, EC 5.4.2.10). Catalysed by phosphoglucosamine mutase: glmM (DM40_1952).
(3) alpha-D-Glucosamine 1-phosphate <=> N-Acetyl-alpha-D-glucosamine 1-phosphate. Acetyl-CoA + alpha-D-Glucosamine 1-phosphate <=> CoA + N-Acetyl-alpha-D-glucosamine 1-phosphate (R05332, EC 2.3.1.157). Catalysed by bifunctional UDP-N-acetylglucosamine pyrophosphorylase / glucosamine-1-phosphate N-acetyltransferase: glmU (DM40_580).
(4) N-Acetyl-alpha-D-glucosamine 1-phosphate <=> UDP-N-acetyl-alpha-D-glucosamine. UTP + N-Acetyl-alpha-D-glucosamine 1-phosphate <=> Diphosphate + UDP-N-acetyl-alpha-D-glucosamine (R00416, EC 2.7.7.23). Catalysed by bifunctional UDP-N-acetylglucosamine pyrophosphorylase / glucosamine-1-phosphate N-acetyltransferase: glmU.
(5) UDP-N-acetyl-alpha-D-glucosamine <=> UDP-N-acetyl-3-(1-carboxyvinyl)-D-glucosamine. Phosphoenolpyruvate + UDP-N-acetyl-alpha-D-glucosamine <=> UDP-N-acetyl-3-(1-carboxyvinyl)-D-glucosamine + Orthophosphate (R00660, EC 2.5.1.7). Catalysed by UDP-N-acetylglucosamine 1-carboxyvinyltransferase: murA (DM40_1140), DM40_4384.
(6) UDP-N-acetyl-3-(1-carboxyvinyl)-D-glucosamine <=> UDP-N-acetylmuramate. UDP-N-acetylmuramate + NAD+ <=> UDP-N-acetyl-3-(1-carboxyvinyl)-D-glucosamine + NADH + H+ (R03191, EC 1.3.1.98). Catalysed by UDP-N-acetylmuramate dehydrogenase: murB (DM40_189). Alternatively: UDP-N-acetylmuramate + NADP+ <=> UDP-N-acetyl-3-(1-carboxyvinyl)-D-glucosamine + NADPH + H+ (R03192, EC 1.3.1.98). Catalysed by UDP-N-acetylmuramate dehydrogenase: murB.

## Tryptophan biosynthesis, chorismate => tryptophan (module M00023, complete in this genome)
(1) Chorismate <=> Anthranilate. Chorismate + Ammonia <=> Anthranilate + Pyruvate + H2O (R00985, EC 4.1.3.27). Catalysed by anthranilate synthase component I: trpE (DM40_1236); anthranilate synthase component II: DM40_1235. Alternatively: Chorismate + L-Glutamine <=> Anthranilate + Pyruvate + L-Glutamate (R00986, EC 4.1.3.27). Catalysed by anthranilate synthase component I: trpE; anthranilate synthase component II: DM40_1235.
(2) Anthranilate <=> N-(5-Phospho-D-ribosyl)anthranilate. N-(5-Phospho-D-ribosyl)anthranilate + Diphosphate <=> Anthranilate + 5-Phospho-alpha-D-ribose 1-diphosphate (R01073, EC 2.4.2.18). Catalysed by anthranilate phosphoribosyltransferase: trpD (DM40_1234).
(3) N-(5-Phospho-D-ribosyl)anthranilate <=> 1-(2-Carboxyphenylamino)-1-deoxy-D-ribulose 5-phosphate (R03509, EC 5.3.1.24). Catalysed by phosphoribosylanthranilate isomerase: DM40_3959.
(4) 1-(2-Carboxyphenylamino)-1-deoxy-D-ribulose 5-phosphate <=> Indoleglycerol phosphate. 1-(2-Carboxyphenylamino)-1-deoxy-D-ribulose 5-phosphate <=> Indoleglycerol phosphate + CO2 + H2O (R03508, EC 4.1.1.48). Catalysed by indole-3-glycerol phosphate synthase: DM40_1233.
(5) Indoleglycerol phosphate <=> L-Tryptophan. L-Serine + Indoleglycerol phosphate <=> L-Tryptophan + D-Glyceraldehyde 3-phosphate + H2O (R02722, EC 4.2.1.20). Catalysed by tryptophan synthase alpha chain: trpA (DM40_3962); tryptophan synthase beta chain: trpB (DM40_3960).

## Ornithine biosynthesis, glutamate => ornithine (module M00028, complete in this genome)
(1) L-Glutamate <=> N-Acetyl-L-glutamate. Acetyl-CoA + L-Glutamate <=> CoA + N-Acetyl-L-glutamate (R00259, EC 2.3.1.1). Catalysed by glutamate N-acetyltransferase / amino-acid N-acetyltransferase: argJ (DM40_1276); amino-acid N-acetyltransferase: argA (DM40_2796).
(2) N-Acetyl-L-glutamate <=> N-Acetyl-L-glutamate 5-phosphate. ATP + N-Acetyl-L-glutamate <=> ADP + N-Acetyl-L-glutamate 5-phosphate (R02649, EC 2.7.2.8). Catalysed by acetylglutamate kinase: argB (DM40_697).
(3) N-Acetyl-L-glutamate 5-phosphate <=> N-Acetyl-L-glutamate 5-semialdehyde. N-Acetyl-L-glutamate 5-semialdehyde + Orthophosphate + NADP+ <=> N-Acetyl-L-glutamate 5-phosphate + NADPH + H+ (R03443, EC 1.2.1.38). Catalysed by N-acetyl-gamma-glutamyl-phosphate reductase: argC (DM40_1026), argC (DM40_3423).
(4) N-Acetyl-L-glutamate 5-semialdehyde <=> N-Acetylornithine. N-Acetylornithine + 2-Oxoglutarate <=> N-Acetyl-L-glutamate 5-semialdehyde + L-Glutamate (R02283, EC 2.6.1.11). Catalysed by acetylornithine/N-succinyldiaminopimelate aminotransferase: argD.
(5) N-Acetylornithine <=> L-Ornithine. N-Acetylornithine + H2O <=> Acetate + L-Ornithine (R00669, EC 3.5.1.16). Catalysed by acetylornithine deacetylase: argE (DM40_2600), argE (DM40_5242). Alternatively: N-Acetylornithine + L-Glutamate <=> L-Ornithine + N-Acetyl-L-glutamate (R02282, EC 2.3.1.35). Catalysed by glutamate N-acetyltransferase / amino-acid N-acetyltransferase: argJ.

## Pyrimidine degradation, uracil => beta-alanine, thymine => 3-aminoisobutanoate (module M00046, complete in this genome)
(1) Uracil <=> 5,6-Dihydrouracil. 5,6-Dihydrouracil + NAD+ <=> Uracil + NADH + H+ (R00977, EC 1.3.1.1). Catalysed by dihydropyrimidine dehydrogenase (NAD+) subunit PreT: DM40_5428; dihydropyrimidine dehydrogenase (NAD+) subunit PreA: DM40_5427.
(2) 5,6-Dihydrouracil <=> 3-Ureidopropionate. 5,6-Dihydrouracil + H2O <=> 3-Ureidopropionate (R02269, EC 3.5.2.2). Catalysed by dihydropyrimidinase: hydA (DM40_5425).
(3) 3-Ureidopropionate <=> beta-Alanine. 3-Ureidopropionate + H2O <=> beta-Alanine + CO2 + Ammonia (R00905, EC 3.5.1.6). Catalysed by beta-ureidopropionase / N-carbamoyl-L-amino-acid hydrolase: DM40_1907, DM40_4140, DM40_5429.
(4) New starting compound: Thymine <=> (R)-5,6-Dihydrothymine. (R)-5,6-Dihydrothymine + NAD+ <=> Thymine + NADH + H+ (R11026, EC 1.3.1.1). Catalysed by dihydropyrimidine dehydrogenase (NAD+) subunit PreT: DM40_5428; dihydropyrimidine dehydrogenase (NAD+) subunit PreA: DM40_5427.
(5) (R)-5,6-Dihydrothymine <=> (R)-3-Ureidoisobutyrate. (R)-5,6-Dihydrothymine + H2O <=> (R)-3-Ureidoisobutyrate (R03055, EC 3.5.2.2). Catalysed by dihydropyrimidinase: hydA.
(6) (R)-3-Ureidoisobutyrate <=> (R)-3-Amino-2-methylpropanoate. (R)-3-Ureidoisobutyrate + H2O <=> (R)-3-Amino-2-methylpropanoate + CO2 + Ammonia (R04666, EC 3.5.1.6). Catalysed by beta-ureidopropionase / N-carbamoyl-L-amino-acid hydrolase: DM40_1907, DM40_4140, DM40_5429.

## Glyoxylate cycle (module M00012, complete in this genome)
(1) Acetyl-CoA + Oxaloacetate <=> Citrate. Reaction R00351 (DM40_170, gltA, DM40_3289), as in step 1 of module M00009.
(2) Citrate <=> cis-Aconitate. Reaction R01325 (acnA, acnB), as in step 2 of module M00009.
(3) cis-Aconitate <=> Isocitrate. Reaction R01900 (acnA, acnB), as in step 2 of module M00009.
(4) Isocitrate <=> Glyoxylate. Isocitrate <=> Succinate + Glyoxylate (R00479, EC 4.1.3.1). Catalysed by isocitrate/methylisocitrate lyase: aceA, DM40_4470.
(5) Acetyl-CoA + Glyoxylate <=> (S)-Malate. (S)-Malate + CoA <=> Acetyl-CoA + H2O + Glyoxylate (R00472, EC 2.3.3.9). Catalysed by malate synthase: aceB (DM40_2688), glcB (DM40_3388).
(6) (S)-Malate <=> Oxaloacetate. Reaction R00342 (mdh), as in step 10 of module M00009.

## Threonine biosynthesis, aspartate => homoserine => threonine (module M00018, complete in this genome)
(1) L-Aspartate <=> 4-Phospho-L-aspartate. Reaction R00480 (DM40_2714), as in step 1 of module M00016.
(2) 4-Phospho-L-aspartate <=> L-Aspartate 4-semialdehyde. Reaction R02291 (asd), as in step 2 of module M00016.
(3) L-Aspartate 4-semialdehyde <=> L-Homoserine. L-Homoserine + NAD+ <=> L-Aspartate 4-semialdehyde + NADH + H+ (R01773, EC 1.1.1.3). Catalysed by homoserine dehydrogenase: DM40_2451. Alternatively: L-Homoserine + NADP+ <=> L-Aspartate 4-semialdehyde + NADPH + H+ (R01775, EC 1.1.1.3). Catalysed by homoserine dehydrogenase: DM40_2451.
(4) L-Homoserine <=> O-Phospho-L-homoserine. ATP + L-Homoserine <=> ADP + O-Phospho-L-homoserine (R01771, EC 2.7.1.39). Catalysed by homoserine kinase type II: thrB (DM40_3876).
(5) O-Phospho-L-homoserine <=> L-Threonine. O-Phospho-L-homoserine + H2O <=> L-Threonine + Orthophosphate (R01466, EC 4.2.3.1). Catalysed by threonine synthase: thrC (DM40_2450).

## Pyrimidine deoxyribonucleotide biosynthesis, UDP => dTTP (module M00938, complete in this genome)
(1) UDP <=> dUDP. Reaction R02018 (DM40_1301, DM40_1302), as in step 7 of module M00053.
(2) dUDP <=> dUTP. Reaction R02331 (DM40_2413), as in step 8 of module M00053.
(3) dUTP <=> dUMP. dUTP + H2O <=> dUMP + Diphosphate (R02100, EC 3.6.1.23). Catalysed by dUTP diphosphatase: dut (DM40_151).
(4) dUMP <=> dTMP. dUMP + 5,10-Methylenetetrahydrofolate <=> Dihydrofolate + dTMP (R02101, EC 2.1.1.45). Catalysed by thymidylate synthase: thyA (DM40_1746).
(5) dTMP <=> dTDP. ATP + dTMP <=> ADP + dTDP (R02094, EC 2.7.4.9). Catalysed by dTMP kinase: tmk (DM40_2489).
(6) dTDP <=> dTTP. ATP + dTDP <=> ADP + dTTP (R02093, EC 2.7.4.6). Catalysed by nucleoside-diphosphate kinase: DM40_2413.

## Adenine ribonucleotide degradation, AMP => Urate (module M00958, complete in this genome)
(1) AMP <=> IMP. Reaction R00181.
(2) IMP <=> Inosine. IMP + H2O <=> Inosine + Orthophosphate (R01126, EC 3.1.3.5). Catalysed by 5'/3'-nucleotidase: surE (DM40_2421), surE (DM40_3527).
(3) From the substrate of step 1: AMP <=> Adenosine. AMP + H2O <=> Adenosine + Orthophosphate (R00183, EC 3.1.3.5). Catalysed by 5'/3'-nucleotidase: surE.
(4) Adenosine <=> Inosine. Adenosine + H2O <=> Inosine + Ammonia (R01560, EC 3.5.4.4). Catalysed by purine-nucleoside/S-methyl-5'-thioadenosine phosphorylase / adenosine deaminase: DM40_2390.
(5) Inosine <=> Hypoxanthine. Inosine + Orthophosphate <=> Hypoxanthine + alpha-D-Ribose 1-phosphate (R01863, EC 2.4.2.1). Catalysed by purine-nucleoside/S-methyl-5'-thioadenosine phosphorylase / adenosine deaminase: DM40_2390; purine/pyrimidine-nucleoside phosphorylase: DM40_4552.
(6) Hypoxanthine <=> Xanthine. Hypoxanthine + NAD+ + H2O <=> Xanthine + NADH + H+ (R01768, EC 1.17.1.4). Catalysed by xanthine dehydrogenase YagR molybdenum-binding subunit: DM40_551; xanthine dehydrogenase YagS FAD-binding subunit: DM40_552; xanthine dehydrogenase FAD-binding subunit: DM40_5294; xanthine dehydrogenase small subunit: xdhA (DM40_1497); xanthine dehydrogenase large subunit: xdhB (DM40_1498); xanthine dehydrogenase YagT iron-sulfur-binding subunit: DM40_4445, DM40_553.
(7) Xanthine <=> Urate. Xanthine + NAD+ + H2O <=> Urate + NADH + H+ (R02103, EC 1.17.1.4). Catalysed by xanthine dehydrogenase YagR molybdenum-binding subunit: DM40_551; xanthine dehydrogenase YagS FAD-binding subunit: DM40_552; xanthine dehydrogenase FAD-binding subunit: DM40_5294; xanthine dehydrogenase small subunit: xdhA; xanthine dehydrogenase large subunit: xdhB; xanthine dehydrogenase YagT iron-sulfur-binding subunit: DM40_4445, DM40_553.

## Guanine ribonucleotide biosynthesis, IMP => GDP,GTP (module M00050, complete in this genome)
(1) IMP <=> Xanthosine 5'-phosphate. IMP + NAD+ + H2O <=> Xanthosine 5'-phosphate + NADH + H+ (R01130, EC 1.1.1.205). Catalysed by IMP dehydrogenase: guaB (DM40_2628).
(2) Xanthosine 5'-phosphate <=> GMP. ATP + Xanthosine 5'-phosphate + Ammonia <=> AMP + Diphosphate + GMP (R01230, EC 6.3.5.2). Catalysed by GMP synthase (glutamine-hydrolysing): guaA (DM40_2626), DM40_848. Alternatively: ATP + Xanthosine 5'-phosphate + L-Glutamine + H2O <=> AMP + Diphosphate + GMP + L-Glutamate (R01231, EC 6.3.5.2). Catalysed by GMP synthase (glutamine-hydrolysing): guaA, DM40_848.
(3) GMP <=> GDP. ATP + GMP <=> ADP + GDP (R00332, EC 2.7.4.8). Catalysed by guanylate kinase: gmk (DM40_1654).
(4) GDP <=> GTP. ATP + GDP <=> ADP + GTP (R00330, EC 2.7.4.6). Catalysed by nucleoside-diphosphate kinase: DM40_2413.

## Pyrimidine ribonucleotide biosynthesis, UMP => UDP/UTP,CDP/CTP (module M00052, complete in this genome)
(1) UMP <=> UDP. ATP + UMP <=> ADP + UDP (R00158, EC 2.7.4.22). Catalysed by uridylate kinase: pyrH (DM40_2654).
(2) UDP <=> UTP. ATP + UDP <=> ADP + UTP (R00156, EC 2.7.4.6). Catalysed by nucleoside-diphosphate kinase: DM40_2413.
(3) UTP <=> CTP. ATP + UTP + Ammonia <=> ADP + Orthophosphate + CTP (R00571, EC 6.3.4.2). Catalysed by CTP synthase: pyrG (DM40_2749). Alternatively: ATP + UTP + L-Glutamine + H2O <=> ADP + Orthophosphate + CTP + L-Glutamate (R00573, EC 6.3.4.2). Catalysed by CTP synthase: pyrG.
(4) CTP <=> CDP. ATP + CDP <=> ADP + CTP (R00570, EC 2.7.4.6). Catalysed by nucleoside-diphosphate kinase: DM40_2413.

## ADP-LDmanHep biosynthesis, sedoheptulose-7P => ADP-LDmanHep (module M00064, complete in this genome)
(1) Sedoheptulose 7-phosphate <=> D-glycero-beta-D-manno-Heptose 7-phosphate (R05645, EC 5.3.1.28). Catalysed by D-sedoheptulose 7-phosphate isomerase: gmhA (DM40_4220), DM40_994.
(2) D-glycero-beta-D-manno-Heptose 7-phosphate <=> D-glycero-beta-D-manno-Heptose 1,7-bisphosphate. ATP + D-glycero-beta-D-manno-Heptose 7-phosphate <=> ADP + D-glycero-beta-D-manno-Heptose 1,7-bisphosphate (R05646, EC 2.7.1.167). Catalysed by D-glycero-beta-D-manno-heptose-7-phosphate kinase: rfaE (DM40_1544), rfaE (DM40_1713).
(3) D-glycero-beta-D-manno-Heptose 1,7-bisphosphate <=> D-glycero-beta-D-manno-Heptose 1-phosphate. D-glycero-beta-D-manno-Heptose 1,7-bisphosphate + H2O <=> D-glycero-beta-D-manno-Heptose 1-phosphate + Orthophosphate (R05647, EC 3.1.3.82). Catalysed by D-glycero-D-manno-heptose 1,7-bisphosphate phosphatase: DM40_320, gmhB (DM40_4222), DM40_5226.
(4) D-glycero-beta-D-manno-Heptose 1-phosphate <=> ADP-D-glycero-beta-D-manno-heptose. ATP + D-glycero-beta-D-manno-Heptose 1-phosphate <=> Diphosphate + ADP-D-glycero-beta-D-manno-heptose (R05644, EC 2.7.7.70). Catalysed by D-glycero-beta-D-manno-heptose 1-phosphate adenylyltransferase: rfaE (DM40_507).
(5) ADP-D-glycero-beta-D-manno-heptose <=> ADP-L-glycero-beta-D-manno-heptose (R05176, EC 5.1.3.20). Catalysed by ADP-L-glycero-D-manno-heptose 6-epimerase: rfaD (DM40_1714).

## Tyrosine degradation, tyrosine => homogentisate (module M00044, complete in this genome)
(1) L-Tyrosine <=> 3-(4-Hydroxyphenyl)pyruvate. L-Tyrosine + 2-Oxoglutarate <=> 3-(4-Hydroxyphenyl)pyruvate + L-Glutamate (R00734, EC 2.6.1.57, 2.6.1.9). Catalysed by histidinol-phosphate aminotransferase: hisC; aromatic-amino-acid transaminase: tyrB (DM40_2805), DM40_2856, DM40_4344.
(2) 3-(4-Hydroxyphenyl)pyruvate <=> Homogentisate. 3-(4-Hydroxyphenyl)pyruvate + Oxygen <=> Homogentisate + CO2 (R02521, EC 1.13.11.27). Catalysed by 4-hydroxyphenylpyruvate dioxygenase: hppD (DM40_1033), DM40_4386.
(3) Homogentisate <=> 4-Maleylacetoacetate. Homogentisate + Oxygen <=> 4-Maleylacetoacetate (R02519, EC 1.13.11.5). Catalysed by homogentisate 1,2-dioxygenase: hmgA (DM40_1486).
(4) 4-Maleylacetoacetate <=> 4-Fumarylacetoacetate (R03181, EC 5.2.1.2). Catalysed by maleylacetoacetate isomerase: maiA (DM40_412).
(5) 4-Fumarylacetoacetate <=> Acetoacetate + Fumarate. Acetoacetate + Fumarate <=> 4-Fumarylacetoacetate + H2O (R01364, EC 3.7.1.2). Catalysed by fumarylacetoacetase: fahA (DM40_1487); fumarylacetoacetate (FAA) hydrolase: DM40_512.

## Histidine degradation, histidine => N-formiminoglutamate => glutamate (module M00045, complete in this genome)
(1) L-Histidine <=> Urocanate. L-Histidine <=> Urocanate + Ammonia (R01168, EC 4.3.1.3). Catalysed by histidine ammonia-lyase: hutH (DM40_2817), DM40_5313.
(2) Urocanate <=> 4-Imidazolone-5-propanoate. 4-Imidazolone-5-propanoate <=> Urocanate + H2O (R02914, EC 4.2.1.49). Catalysed by urocanate hydratase: hutU (DM40_2815).
(3) 4-Imidazolone-5-propanoate <=> N-Formimino-L-glutamate. 4-Imidazolone-5-propanoate + H2O <=> N-Formimino-L-glutamate (R02288, EC 3.5.2.7). Catalysed by imidazolonepropionase: hutI (DM40_2813).
(4) N-Formimino-L-glutamate <=> N-Formyl-L-glutamate. N-Formimino-L-glutamate + H2O <=> N-Formyl-L-glutamate + Ammonia (R02286, EC 3.5.3.13). Catalysed by formimidoylglutamate deiminase: hutF (DM40_2812).
(5) N-Formyl-L-glutamate <=> L-Glutamate. N-Formyl-L-glutamate + H2O <=> Formate + L-Glutamate (R00525, EC 3.5.1.68). Catalysed by N-formylglutamate deformylase: hutG (DM40_2811).

## Pantothenate biosynthesis, valine/L-aspartate => pantothenate (module M00119, complete in this genome)
(1) L-Valine <=> 3-Methyl-2-oxobutanoic acid. Reaction R01214 (ilvE), as in step 5 of module M00019.
(2) 3-Methyl-2-oxobutanoic acid <=> 2-Dehydropantoate. 5,10-Methylenetetrahydrofolate + 3-Methyl-2-oxobutanoic acid + H2O <=> Tetrahydrofolate + 2-Dehydropantoate (R01226, EC 2.1.2.11). Catalysed by 3-methyl-2-oxobutanoate hydroxymethyltransferase: panB (DM40_1445).
(3) 2-Dehydropantoate <=> (R)-Pantoate. (R)-Pantoate + NADP+ <=> 2-Dehydropantoate + NADPH + H+ (R02472, EC 1.1.1.169). Catalysed by 2-dehydropantoate 2-reductase: DM40_215, DM40_2529, DM40_3382, DM40_4789, DM40_5277, DM40_5720.
(4) New starting compound: L-Aspartate <=> beta-Alanine. L-Aspartate <=> beta-Alanine + CO2 (R00489, EC 4.1.1.11). Catalysed by aspartate 1-decarboxylase: panD (DM40_79).
(5) (R)-Pantoate + beta-Alanine <=> Pantothenate. ATP + (R)-Pantoate + beta-Alanine <=> AMP + Diphosphate + Pantothenate (R02473, EC 6.3.2.1). Catalysed by pantoate--beta-alanine ligase: panC (DM40_78).

## Coenzyme A biosynthesis, pantothenate => CoA (module M00120, complete in this genome)
(1) Pantothenate <=> D-4'-Phosphopantothenate. ATP + Pantothenate <=> ADP + D-4'-Phosphopantothenate (R03018, EC 2.7.1.33). Catalysed by type III pantothenate kinase: coaX (DM40_505).
(2) D-4'-Phosphopantothenate <=> (R)-4'-Phosphopantothenoyl-L-cysteine. CTP + D-4'-Phosphopantothenate + L-Cysteine <=> CMP + Diphosphate + (R)-4'-Phosphopantothenoyl-L-cysteine (R04231, EC 6.3.2.5). Catalysed by phosphopantothenoylcysteine decarboxylase / phosphopantothenate---cysteine ligase: coaBC (DM40_150).
(3) (R)-4'-Phosphopantothenoyl-L-cysteine <=> Pantetheine 4'-phosphate. (R)-4'-Phosphopantothenoyl-L-cysteine <=> Pantetheine 4'-phosphate + CO2 (R03269, EC 4.1.1.36). Catalysed by phosphopantothenoylcysteine decarboxylase / phosphopantothenate---cysteine ligase: coaBC.
(4) Pantetheine 4'-phosphate <=> Dephospho-CoA. ATP + Pantetheine 4'-phosphate <=> Diphosphate + Dephospho-CoA (R03035, EC 2.7.7.3). Catalysed by pantetheine-phosphate adenylyltransferase: coaD (DM40_409).
(5) Dephospho-CoA <=> CoA. ATP + Dephospho-CoA <=> ADP + CoA (R00130, EC 2.7.1.24). Catalysed by dephospho-CoA kinase: coaE (DM40_1281).

## Biotin biosynthesis, pimeloyl-ACP/CoA => biotin (module M00123, complete in this genome)
(1) Pimeloyl-[acyl-carrier protein] <=> 8-Amino-7-oxononanoate. Pimeloyl-[acyl-carrier protein] + L-Alanine <=> 8-Amino-7-oxononanoate + Acyl-carrier protein + CO2 (R10124, EC 2.3.1.47). Catalysed by 8-amino-7-oxononanoate synthase: bioF (DM40_532).
(2) New starting compound: Pimeloyl-CoA <=> 8-Amino-7-oxononanoate. Pimeloyl-CoA + L-Alanine <=> 8-Amino-7-oxononanoate + CoA + CO2 (R03210, EC 2.3.1.47). Catalysed by 8-amino-7-oxononanoate synthase: bioF.
(3) 8-Amino-7-oxononanoate <=> 7,8-Diaminononanoate. S-Adenosyl-L-methionine + 8-Amino-7-oxononanoate <=> S-Adenosyl-4-methylthio-2-oxobutanoate + 7,8-Diaminononanoate (R03231, EC 2.6.1.62). Catalysed by adenosylmethionine---8-amino-7-oxononanoate aminotransferase: bioA (DM40_531).
(4) 7,8-Diaminononanoate <=> Dethiobiotin. ATP + 7,8-Diaminononanoate + CO2 <=> ADP + Orthophosphate + Dethiobiotin (R03182, EC 6.3.3.3). Catalysed by dethiobiotin synthetase: bioD (DM40_533).
(5) Dethiobiotin <=> Biotin. Dethiobiotin + Sulfur donor + 2 S-Adenosyl-L-methionine + 2 e- + 2 H+ <=> Biotin + 2 L-Methionine + 2 5'-Deoxyadenosine (R01078, EC 2.8.1.6). Catalysed by biotin synthase: bioB (DM40_534).

## Homoprotocatechuate degradation, homoprotocatechuate => 2-oxohept-3-enedioate (module M00533, complete in this genome)
(1) 3,4-Dihydroxyphenylacetate <=> 2-Hydroxy-5-carboxymethylmuconate semialdehyde. 3,4-Dihydroxyphenylacetate + Oxygen <=> 2-Hydroxy-5-carboxymethylmuconate semialdehyde (R03303, EC 1.13.11.15). Catalysed by 3,4-dihydroxyphenylacetate 2,3-dioxygenase: hpaD (DM40_4258).
(2) 2-Hydroxy-5-carboxymethylmuconate semialdehyde <=> 5-Carboxymethyl-2-hydroxymuconate. 2-Hydroxy-5-carboxymethylmuconate semialdehyde + NAD+ + H2O <=> 5-Carboxymethyl-2-hydroxymuconate + NADH + H+ (R04418, EC 1.2.1.60). Catalysed by 5-carboxymethyl-2-hydroxymuconic-semialdehyde dehydrogenase: hpaE (DM40_4257).
(3) 5-Carboxymethyl-2-hydroxymuconate <=> 5-Carboxy-2-oxohept-3-enedioate (R04379, EC 5.3.3.10). Catalysed by 5-carboxymethyl-2-hydroxymuconate isomerase: DM40_4259.
